Pathway: One carbon pool by folate - Halomonas sp. SH5A2
KEGG pathway hash00670
Organism: Halomonas sp. SH5A2 (Prokaryotes > Bacteria > other Gammaproteobacteria > Halomonas)
The steps and any description are KEGG's general ones. This genome's genes are matched to them by orthology.
Class: Metabolism > Metabolism of cofactors and vitamins

## C1-unit interconversion, prokaryotes (module M00140, partly present)
Step 1: Tetrahydrofolate <=> 5,10-Methylenetetrahydrofolate. 5,10-Methylenetetrahydrofolate + Glycine + H2O <=> Tetrahydrofolate + L-Serine (R00945, EC 2.1.2.1). Catalysed by glycine hydroxymethyltransferase: HXW73_15770, HXW73_05075.
Step 2: 5,10-Methylenetetrahydrofolate <=> 5,10-Methenyltetrahydrofolate. 5,10-Methylenetetrahydrofolate + NADP+ <=> 5,10-Methenyltetrahydrofolate + NADPH (R01220, EC 1.5.1.5). Catalysed by methylenetetrahydrofolate dehydrogenase (NADP+) / methenyltetrahydrofolate cyclohydrolase: folD (HXW73_02690), folD (HXW73_08550).
Step 3: 5,10-Methenyltetrahydrofolate <=> 10-Formyltetrahydrofolate. 5,10-Methenyltetrahydrofolate + H2O <=> 10-Formyltetrahydrofolate + H+ (R01655, EC 3.5.4.9). Catalysed by methylenetetrahydrofolate dehydrogenase (NADP+) / methenyltetrahydrofolate cyclohydrolase: folD.
Step 4: 10-Formyltetrahydrofolate <=> Tetrahydrofolate. Reaction R00943. No gene is listed for this step.

## Further reactions
* 5-Methyltetrahydrofolate <=> Tetrahydrofolate. 5-Methyltetrahydrofolate + L-Homocysteine <=> Tetrahydrofolate + L-Methionine (R00946, EC 2.1.1.13). Catalysed by 5-methyltetrahydrofolate--homocysteine methyltransferase: metH (HXW73_08845).
* Tetrahydrofolate <=> 5,10-Methylenetetrahydrofolate. [Protein]-S8-aminomethyldihydrolipoyllysine + Tetrahydrofolate <=> Dihydrolipoylprotein + 5,10-Methylenetetrahydrofolate + Ammonia (R04125, EC 2.1.2.10). Catalysed by glycine cleavage system T protein (aminomethyltransferase): gcvT (HXW73_08480).
* 5,10-Methylenetetrahydrofolate <=> Dihydrofolate. dUMP + 5,10-Methylenetetrahydrofolate <=> Dihydrofolate + dTMP (R02101, EC 2.1.1.45). Catalysed by thymidylate synthase: HXW73_05900.
* Dihydrofolate <=> Tetrahydrofolate. Tetrahydrofolate + NAD+ <=> Dihydrofolate + NADH + H+ (R00936, EC 1.5.1.3). Catalysed by dihydrofolate reductase: HXW73_05905.
* Dihydrofolate <=> Tetrahydrofolate. Tetrahydrofolate + NADP+ <=> Dihydrofolate + NADPH + H+ (R00939, EC 1.5.1.3). Catalysed by dihydrofolate reductase: HXW73_05905.
* 5,10-Methylenetetrahydrofolate => 5-Methyltetrahydrofolate. 5-Methyltetrahydrofolate + NAD+ <=> 5,10-Methylenetetrahydrofolate + NADH + H+ (R07168, EC 1.5.1.54). Catalysed by methylenetetrahydrofolate reductase (NADH): metF (HXW73_01745).
* 5,10-Methenyltetrahydrofolate => Folinic acid. Folinic acid <=> 5,10-Methenyltetrahydrofolate + H2O (R02300, EC 2.1.2.10). Catalysed by glycine cleavage system T protein (aminomethyltransferase): gcvT.
* Folinic acid => 5,10-Methenyltetrahydrofolate. ATP + Folinic acid + H+ <=> ADP + Orthophosphate + 5,10-Methenyltetrahydrofolate (R02301, EC 6.3.3.2). Catalysed by 5-formyltetrahydrofolate cyclo-ligase: HXW73_00170.
* 5,10-Methenyltetrahydrofolate => Tetrahydrofolate. 5'-Phosphoribosylglycinamide + 5,10-Methenyltetrahydrofolate + H2O <=> 5'-Phosphoribosyl-N-formylglycinamide + Tetrahydrofolate (R04326, EC 2.1.2.2). Catalysed by phosphoribosylglycinamide formyltransferase 1: purN (HXW73_09780).
* 10-Formyltetrahydrofolate => Tetrahydrofolate. 10-Formyltetrahydrofolate + H2O <=> Formate + Tetrahydrofolate (R00944, EC 3.5.1.10). Catalysed by formyltetrahydrofolate deformylase: purU (HXW73_15745), purU (HXW73_02685), purU (HXW73_09660).
* 10-Formyltetrahydrofolate => Tetrahydrofolate. L-Methionyl-tRNA + 10-Formyltetrahydrofolate <=> Tetrahydrofolate + N-Formylmethionyl-tRNA (R03940, EC 2.1.2.9). Catalysed by methionyl-tRNA formyltransferase: fmt (HXW73_02980).
* 10-Formyltetrahydrofolate <=> Tetrahydrofolate. 10-Formyltetrahydrofolate + 5'-Phosphoribosylglycinamide <=> Tetrahydrofolate + 5'-Phosphoribosyl-N-formylglycinamide (R04325, EC 2.1.2.2). Catalysed by phosphoribosylglycinamide formyltransferase 1: purN.
* 10-Formyltetrahydrofolate <=> Tetrahydrofolate. 10-Formyltetrahydrofolate + 1-(5'-Phosphoribosyl)-5-amino-4-imidazolecarboxamide <=> Tetrahydrofolate + 1-(5'-Phosphoribosyl)-5-formamido-4-imidazolecarboxamide (R04560, EC 2.1.2.3). Catalysed by phosphoribosylaminoimidazolecarboxamide formyltransferase / IMP cyclohydrolase: purH (HXW73_08005).
* Folate => Tetrahydrofolate. Tetrahydrofolate + 2 NAD+ <=> Folate + 2 NADH + 2 H+ (R00937, EC 1.5.1.3). Catalysed by dihydrofolate reductase: HXW73_05905.
* Folate => Tetrahydrofolate. Tetrahydrofolate + 2 NADP+ <=> Folate + 2 NADPH + 2 H+ (R00940, EC 1.5.1.3). Catalysed by dihydrofolate reductase: HXW73_05905.
* Folate <=> Dihydrofolate. Dihydrofolate + NAD+ <=> Folate + NADH + H+ (R02235, EC 1.5.1.3). Catalysed by dihydrofolate reductase: HXW73_05905.
* Folate <=> Dihydrofolate. Dihydrofolate + NADP+ <=> Folate + NADPH + H+ (R02236, EC 1.5.1.3). Catalysed by dihydrofolate reductase: HXW73_05905.

## Modules complete in this genome
* Betaine biosynthesis, choline => betaine (M00555)
* Glycine cleavage system (M00621)
